Glycine and Serine Metabolism in an organism or community that the file does not name
Subsystem of YT_bin_29_pep (JianfengLiu1/Biohydrogen_GEMs_iMeta), a genome-scale metabolic model of an organism or community that the file does not name. It holds 7 reactions and 7 genes.
The model file names no subsystems; reactions are grouped by the subsystem or pathway that their identifiers have in BiGG, VMH, KEGG or MetaCyc, so a group may be only a fragment of its pathway.

- ATP + (R)-Glycerate → D-Glycerate 2-phosphate + ADP + H+ in the cytosol. Glycerate kinase (EC 2.7.1.165, 2.7.1.31), encoded by YT_bin_29_GM000067.
- 3-Phospho-D-glycerate + NAD+ → 3-Phosphohydroxypyruvate + H+ + NADH in the cytosol. Phosphoglycerate dehydrogenase (EC 1.1.1.95), encoded by YT_bin_29_GM000655.
- 3-Phosphohydroxypyruvate + L-Glutamate → 2-Oxoglutarate + O-Phospho-L-serine in the cytosol. Phosphoserine transaminase (EC 2.6.1.52), no gene assigned.
- H2O + O-Phospho-L-serine → Phosphate + L-Serine in the cytosol. Phosphoserine phosphatase (L-serine) (EC 3.1.3.3), encoded by YT_bin_29_GM001000.
- L-Serine + 5,6,7,8-Tetrahydrofolate ⇌ Glycine + H2O + 5,10-Methylenetetrahydrofolate in the cytosol. Glycine hydroxymethyltransferase, reversible (EC 2.1.2.1), encoded by YT_bin_29_GM000456 or YT_bin_29_GM000914.
- Acetyl-CoA + Glycine ⇌ L-2-Amino-3-oxobutanoate + CoA in the cytosol. Glycine C-acetyltransferase (EC 2.3.1.29, 2.3.1.37), encoded by YT_bin_29_GM001094.
- NAD+ + L-Threonine → L-2-Amino-3-oxobutanoate + H+ + NADH in the cytosol. L-threonine dehydrogenase (EC 1.1.1.103), encoded by YT_bin_29_GM001071.

Genes: YT_bin_29_GM000456, YT_bin_29_GM000914, YT_bin_29_GM001094, YT_bin_29_GM000067, YT_bin_29_GM000655, YT_bin_29_GM001000, YT_bin_29_GM001071